Pentose phosphate pathway in Lactiplantibacillus plantarum
Subsystem of Lactobacillus plantarum strain 299v (Tjmoutinho/Lactobacillus), a genome-scale metabolic model of Lactiplantibacillus plantarum. It holds 15 reactions and 21 genes.
The model file names no subsystems; reactions are grouped by the subsystem or pathway that their identifiers have in BiGG, VMH, KEGG or MetaCyc, so a group may be only a fragment of its pathway.

reaction | equation | compartment | EC | gene rule | PMID
rxn01108_c: beta-D-Glucose:NAD+ 1-oxoreductase | NAD + beta-D-Glucose <-> NADH + H+ + Gluconolactone | cytosol | 1.1.1.118, 1.1.1.47 | 1590_._349_._peg_._2115 or 1590_._349_._peg_._2115 | -
rxn01109_c: beta-D-Glucose:NADP+ 1-oxoreductase | NADP + beta-D-Glucose <-> NADPH + H+ + Gluconolactone | cytosol | 1.1.1.119, 1.1.1.47 | 1590_._349_._peg_._2115 or 1590_._349_._peg_._2115 | -
rxn00772_c: ATP:D-ribose 5-phosphotransferase | ATP + D-Ribose <-> ADP + H+ + ribose-5-phosphate | cytosol | 2.7.1.15 | 1590_._349_._peg_._2235 or 1590_._349_._peg_._2691 | -
rxn00770_c: ATP:D-ribose-5-phosphate diphosphotransferase | ATP + ribose-5-phosphate <-> AMP + H+ + PRPP | cytosol | 2.7.6.1 | 1590_._349_._peg_._1988 or 1590_._349_._peg_._347 | -
rxn01200_c: Sedoheptulose-7-phosphate:D-glyceraldehyde-3-phosphate glycolaldehyde transferase | Glyceraldehyde3-phosphate + Sedoheptulose7-phosphate <-> ribose-5-phosphate + D-Xylulose5-phosphate | cytosol | 2.2.1.1 | 1590_._349_._peg_._1761 or 1590_._349_._peg_._988 | -
rxn00778_c: D-Ribose 1,5-phosphomutase | Ribose 1-phosphate <-> ribose-5-phosphate | cytosol | 5.4.2.2, 5.4.2.7 | 1590_._349_._peg_._2182 or 1590_._349_._peg_._3214 or 1590_._349_._peg_._588 | -
rxn01116_c: D-Ribulose-5-phosphate 3-epimerase | D-Ribulose5-phosphate <-> D-Xylulose5-phosphate | cytosol | 5.1.3.1 | 1590_._349_._peg_._171 | -
rxn01187_c: D-Xylulose 5-phosphate D-glyceraldehyde-3-phosphate-lyase (adding phosphate; acetyl-phosphate-forming) | Phosphate + D-Xylulose5-phosphate -> H2O + Glyceraldehyde3-phosphate + Acetylphosphate | cytosol | 4.1.2.22, 4.1.2.9 | 1590_._349_._peg_._1000 or 1590_._349_._peg_._1364 | -
rxn01333_c: sedoheptulose-7-phosphate:D-glyceraldehyde-3-phosphate glyceronetransferase | Glyceraldehyde3-phosphate + Sedoheptulose7-phosphate <-> D-fructose-6-phosphate + D-Erythrose4-phosphate | cytosol | 2.2.1.2 | 1590_._349_._peg_._1409 or 1590_._349_._peg_._989 | -
rxn01123_c: ATP:2-dehydro-3-deoxy-D-gluconate 6-phosphotransferase | ATP + 2-keto-3-deoxygluconate <-> ADP + H+ + 2-Keto-3-deoxy-6-phosphogluconate | cytosol | 2.7.1.178, 2.7.1.45 | 1590_._349_._peg_._629 | -
rxn01987_c: Deoxyribokinase | ADP + H+ + deoxyribose-5-phosphate <-> ATP + Thyminose | cytosol | 2.7.1.15 | 1590_._349_._peg_._2235 or 1590_._349_._peg_._2691 | -
rxn01275_c: ATP:D-Gluconate 6-phosphotransferase | ATP + GLCN <-> ADP + H+ + 6-Phospho-D-gluconate | cytosol | 2.7.1.12 | 1590_._349_._peg_._3028 or 1590_._349_._peg_._3028 | -
rxn01115_c: 6-Phospho-D-gluconate:NADP+ 2-oxidoreductase (decarboxylating) | NADP + 6-Phospho-D-gluconate -> NADPH + CO2 + D-Ribulose5-phosphate | cytosol | 1.1.1.351, 1.1.1.44 | 1590_._349_._peg_._244 or 1590_._349_._peg_._3029 | -
rxn01975_c: beta-D-Glucose-6-phosphate:NADP+ 1-oxoreductase | NADP + beta-D-Glucose 6-phosphate <-> NADPH + H+ + 6-phospho-D-glucono-1-5-lactone | cytosol | 1.1.1.49 | 1590_._349_._peg_._1346 | -
rxn01476_c: 6-Phospho-D-glucono-1,5-lactone lactonohydrolase | H2O + 6-phospho-D-glucono-1-5-lactone -> H+ + 6-Phospho-D-gluconate | cytosol | 3.1.1.31 | 1590_._349_._peg_._298 | -